A KEGG organism pathway
Organism: Treponema pallidum subsp. pallidum SS14 (Prokaryotes > Bacteria > Spirochaetota > Treponema)
Genes are placed on KEGG's reference pathway by orthology. The organism may not use every step.

Reaction sequence 1:
Step 1: beta-D-Glucose 6-phosphate => D-Glucono-1,5-lactone 6-phosphate. beta-D-Glucose 6-phosphate + NADP+ <=> D-Glucono-1,5-lactone 6-phosphate + NADPH + H+ (R02736, EC 1.1.1.363, 1.1.1.49). Catalysed by glucose-6-phosphate 1-dehydrogenase: zwf (TPASS_0478). Alternatively: beta-D-Glucose 6-phosphate + NAD+ <=> D-Glucono-1,5-lactone 6-phosphate + NADH + H+ (R10907, EC 1.1.1.363). Catalysed by glucose-6-phosphate 1-dehydrogenase: zwf.
Step 2: D-Glucono-1,5-lactone 6-phosphate => 6-Phospho-D-gluconate. D-Glucono-1,5-lactone 6-phosphate + H2O <=> 6-Phospho-D-gluconate (R02035, EC 3.1.1.31). Catalysed by 6-phosphogluconolactonase: TPASS_0477.
Step 3: 6-Phospho-D-gluconate => D-Ribulose 5-phosphate. 6-Phospho-D-gluconate + NADP+ <=> D-Ribulose 5-phosphate + CO2 + NADPH + H+ (R01528, EC 1.1.1.44). Catalysed by 6-phosphogluconate dehydrogenase: gnd (TPASS_0331). Alternatively: 6-Phospho-D-gluconate + NAD+ <=> D-Ribulose 5-phosphate + CO2 + NADH + H+ (R10221, EC 1.1.1.343). Catalysed by 6-phosphogluconate dehydrogenase: gnd.

Reaction sequence 2:
Step 1: Acetyl-CoA <=> Acetyl phosphate. Acetyl-CoA + Orthophosphate <=> CoA + Acetyl phosphate (R00230, EC 2.3.1.8). Catalysed by phosphate acetyltransferase: pta (TPASS_0094).
Step 2: Acetyl phosphate <=> Acetate. ATP + Acetate <=> ADP + Acetyl phosphate (R00315, EC 2.7.2.1). Catalysed by acetate kinase: ack (TPASS_0476).

Reaction sequence 3 (genes listed for only part of it):
Step 1: beta-D-Glucose 6-phosphate => D-Glucono-1,5-lactone 6-phosphate. Reaction R02736 (zwf), as in step 1 of reaction sequence 1. Alternatively: Reaction R10907 (zwf), as in step 1 of reaction sequence 1.
Step 2: D-Glucono-1,5-lactone 6-phosphate => 6-Phospho-D-gluconate. Reaction R02035 (TPASS_0477), as in step 2 of reaction sequence 1.
Step 3: 6-Phospho-D-gluconate => D-Ribulose 5-phosphate. Reaction R01528 (gnd), as in step 3 of reaction sequence 1. Alternatively: Reaction R10221 (gnd), as in step 3 of reaction sequence 1.
Step 4: D-Ribulose 5-phosphate <=> D-Xylulose 5-phosphate (R01529, EC 5.1.3.1). Catalysed by ribulose-phosphate 3-epimerase: cfxE (TPASS_0945).
Step 5: From the product of step 3: D-Ribulose 5-phosphate <=> D-Ribose 5-phosphate. D-Ribose 5-phosphate <=> D-Ribulose 5-phosphate (R01056, EC 5.3.1.6). Catalysed by ribose 5-phosphate isomerase A: rpiA (TPASS_0616).
Step 6: D-Ribose 5-phosphate + D-Xylulose 5-phosphate <=> Sedoheptulose 7-phosphate + D-Glyceraldehyde 3-phosphate. Sedoheptulose 7-phosphate + D-Glyceraldehyde 3-phosphate <=> D-Ribose 5-phosphate + D-Xylulose 5-phosphate (R01641, EC 2.2.1.1). Catalysed by transketolase: tktA (TPASS_0560).
Step 7: Sedoheptulose 7-phosphate + D-Glyceraldehyde 3-phosphate <=> D-Erythrose 4-phosphate + D-Fructose 6-phosphate. Reaction R08575. No gene is listed for this step.
Step 8: D-Erythrose 4-phosphate + D-Xylulose 5-phosphate <=> D-Fructose 6-phosphate + D-Glyceraldehyde 3-phosphate. D-Fructose 6-phosphate + D-Glyceraldehyde 3-phosphate <=> D-Erythrose 4-phosphate + D-Xylulose 5-phosphate (R01067, EC 2.2.1.1). Catalysed by transketolase: tktA.
Step 9: D-Fructose 6-phosphate <=> alpha-D-Glucose 6-phosphate. alpha-D-Glucose 6-phosphate <=> D-Fructose 6-phosphate (R13199, EC 5.3.1.9). Catalysed by glucose-6-phosphate isomerase: gpi (TPASS_0475).
Step 10: alpha-D-Glucose 6-phosphate <=> beta-D-Glucose 6-phosphate (R02739, EC 5.3.1.9). Catalysed by glucose-6-phosphate isomerase: gpi.

Reaction sequence 4 (genes listed for only part of it):
Step 1: alpha-D-Glucose => alpha-D-Glucose 6-phosphate. ATP + alpha-D-Glucose <=> ADP + alpha-D-Glucose 6-phosphate (R01786, EC 2.7.1.1). Catalysed by hexokinase: hxk (TPASS_0505).
Step 2: alpha-D-Glucose 6-phosphate <=> D-Fructose 6-phosphate. Reaction R13199 (gpi), as in step 9 of reaction sequence 3.
Step 3: D-Fructose 6-phosphate => D-Fructose 1,6-bisphosphate. ATP + D-Fructose 6-phosphate <=> ADP + D-Fructose 1,6-bisphosphate (R00756, EC 2.7.1.11). Catalysed by 6-phosphofructokinase 1: pfk (TPASS_0108).
Step 4: D-Fructose 1,6-bisphosphate <=> Glycerone phosphate + D-Glyceraldehyde 3-phosphate (R01068, EC 4.1.2.13). Catalysed by fructose-bisphosphate aldolase, class II: cbbA (TPASS_0662).
Step 5: Glycerone phosphate <=> D-Glyceraldehyde 3-phosphate. D-Glyceraldehyde 3-phosphate <=> Glycerone phosphate (R01015, EC 5.3.1.1). Catalysed by triosephosphate isomerase (TIM): tpi (TPASS_0537).
Step 6: D-Glyceraldehyde 3-phosphate <=> 3-Phospho-D-glyceroyl phosphate. D-Glyceraldehyde 3-phosphate + Orthophosphate + NAD+ <=> 3-Phospho-D-glyceroyl phosphate + NADH + H+ (R01061, EC 1.2.1.12). Catalysed by glyceraldehyde 3-phosphate dehydrogenase (phosphorylating): gap (TPASS_0844).
Step 7: 3-Phospho-D-glyceroyl phosphate <=> 3-Phospho-D-glycerate. ATP + 3-Phospho-D-glycerate <=> ADP + 3-Phospho-D-glyceroyl phosphate (R01512, EC 2.7.2.3). Catalysed by phosphoglycerate kinase: pgk (TPASS_0538).
Step 8: 3-Phospho-D-glycerate <=> 2-Phospho-D-glycerate. 2-Phospho-D-glycerate <=> 3-Phospho-D-glycerate (R01518, EC 5.4.2.11). Catalysed by 2,3-bisphosphoglycerate-dependent phosphoglycerate mutase: pgm (TPASS_0168).
Step 9: 2-Phospho-D-glycerate <=> Phosphoenolpyruvate. 2-Phospho-D-glycerate <=> Phosphoenolpyruvate + H2O (R00658, EC 4.2.1.11). Catalysed by enolase 1/2/3: eno (TPASS_0817).
Step 10: Phosphoenolpyruvate => Pyruvate. Reaction R00200. No gene is listed for this step.

Further reactions:
- Acetyl-CoA <=> Pyruvate. 2 Reduced ferredoxin + Acetyl-CoA + CO2 + 2 H+ <=> 2 Oxidized ferredoxin + Pyruvate + CoA (R01196, EC 1.2.7.1). Catalysed by pyruvate-ferredoxin/flavodoxin oxidoreductase: TPASS_0939.
- D-Erythrose 4-phosphate + Glycerone phosphate => Sedoheptulose 1,7-bisphosphate. Sedoheptulose 1,7-bisphosphate <=> Glycerone phosphate + D-Erythrose 4-phosphate (R01829, EC 4.1.2.13). Catalysed by fructose-bisphosphate aldolase, class II: cbbA.
- Acetyl-CoA <=> Pyruvate. Pyruvate + CoA + Oxidized flavodoxin <=> Acetyl-CoA + CO2 + Reduced flavodoxin (R10866, EC 1.2.8.1). Catalysed by pyruvate-ferredoxin/flavodoxin oxidoreductase: TPASS_0939.
- Pyruvate => Phosphoenolpyruvate. ATP + Pyruvate + Orthophosphate <=> AMP + Phosphoenolpyruvate + Diphosphate (R00206, EC 2.7.9.1). Catalysed by pyruvate, orthophosphate dikinase: TPASS_0746.
- Glycine => L-Serine. 5,10-Methylenetetrahydrofolate + Glycine + H2O <=> Tetrahydrofolate + L-Serine (R00945, EC 2.1.2.1). Catalysed by glycine hydroxymethyltransferase: glyA (TPASS_0329).
- 10-Formyltetrahydrofolate => 5,10-Methenyltetrahydrofolate. 5,10-Methenyltetrahydrofolate + H2O <=> 10-Formyltetrahydrofolate + H+ (R01655, EC 3.5.4.9). Catalysed by methylenetetrahydrofolate dehydrogenase (NADP+) / methenyltetrahydrofolate cyclohydrolase: folD (TPASS_0732).
- 5,10-Methenyltetrahydrofolate => 5,10-Methylenetetrahydrofolate. 5,10-Methylenetetrahydrofolate + NADP+ <=> 5,10-Methenyltetrahydrofolate + NADPH (R01220, EC 1.5.1.5). Catalysed by methylenetetrahydrofolate dehydrogenase (NADP+) / methenyltetrahydrofolate cyclohydrolase: folD.
- 2-Dehydro-3-deoxy-6-phospho-D-gluconate <=> D-Glyceraldehyde 3-phosphate + Pyruvate (R05605, EC 4.1.2.14). Catalysed by 2-dehydro-3-deoxyphosphogluconate aldolase / (4S)-4-hydroxy-2-oxoglutarate aldolase: eda (TPASS_0568).
- D-Ribose 5-phosphate <=> 5-Phospho-alpha-D-ribose 1-diphosphate. ATP + D-Ribose 5-phosphate <=> AMP + 5-Phospho-alpha-D-ribose 1-diphosphate (R01049, EC 2.7.6.1). Catalysed by ribose-phosphate pyrophosphokinase: prs (TPASS_0294).
- alpha-D-Glucose 6-phosphate <=> beta-D-Fructose 6-phosphate (R02740, EC 5.3.1.9). Catalysed by glucose-6-phosphate isomerase: gpi.

Name of this pathway: Carbon metabolism - Treponema pallidum subsp. pallidum SS14
KEGG pathway tpp01200
Class: Pathway map

Modules complete in this genome:
- PRPP biosynthesis, ribose-5P => PRPP (M00005)
- Pentose phosphate pathway, oxidative phase, glucose-6P => ribulose-5P (M00006)
- Phosphate acetyltransferase-acetate kinase pathway, acetyl-CoA => acetate (M00579)
- Pyruvate oxidation, pyruvate => acetyl-CoA (M00307)
